One subsystem of Lactobacillus fermentum strain 39 (Tjmoutinho/Lactobacillus), a genome-scale metabolic model of Limosilactobacillus fermentum: 3 reactions and 2 genes.
The model file names no subsystems; reactions are grouped by the subsystem or pathway that their identifiers have in BiGG, VMH, KEGG or MetaCyc, so a group may be only a fragment of its pathway.

1. (S)-3-Hydroxybutanoyl-CoA:NADP+ oxidoreductase, EC 1.1.1.157
   NADP + (S)-3-Hydroxybutyryl-CoA ⇌ NADPH + H+ + Acetoacetyl-CoA  (cytosol)
   Genes: 1613__SBML_DOT-SBML_DOT__peg_._235 or 1613__SBML_DOT-SBML_DOT__peg_._235

2. 4-Carboxymuconolactone carboxy-lyase, EC 4.1.1.44
   H+ + 4-Carboxymuconolactone → CO2 + 3-oxoadipate-enol-lactone  (cytosol)
   Genes: 1613__SBML_DOT-SBML_DOT__peg_._1180

3. 4-hydroxybenzoate,NADH:oxygen oxidoreductase (1-hydroxylating, decarboxylating), EC 1.14.13.64
   H2O + NAD + CO2 + Quinol → NADH + O2 + 2 H+ + 4-Hydroxybenzoate  (cytosol)

Genes: 1613__SBML_DOT-SBML_DOT__peg_._235, 1613__SBML_DOT-SBML_DOT__peg_._1180

Subsystem: Benzoate degradation